# Polyketide sugar unit biosynthesis - Sphingobium fuliginis ATCC 27551
KEGG pathway sufl00523
Organism: Sphingobium fuliginis ATCC 27551 (Prokaryotes > Bacteria > Alphaproteobacteria > Sphingobium)
The steps and any description are KEGG's general ones. This genome's genes are matched to them by orthology.
Only part of this genome's gene assignments is listed here.
Class: Metabolism > Metabolism of terpenoids and polyketides

[dTDP-L-Rha biosynthesis, Glc-1P => dTDP-L-Rha (module M00793, complete in this genome)]
1) D-Glucose 1-phosphate => dTDP-glucose. dTTP + D-Glucose 1-phosphate <=> Diphosphate + dTDP-glucose (R02328, EC 2.7.7.24). Catalysed by glucose-1-phosphate thymidylyltransferase: rfbA (FIL70_13345).
2) dTDP-glucose => dTDP-4-oxo-6-deoxy-D-glucose. dTDP-glucose <=> dTDP-4-oxo-6-deoxy-D-glucose + H2O (R06513, EC 4.2.1.46). Catalysed by dTDP-glucose 4,6-dehydratase: rfbB (FIL70_13355).
3) dTDP-4-oxo-6-deoxy-D-glucose <=> dTDP-4-dehydro-beta-L-rhamnose (R06514, EC 5.1.3.13). Catalysed by dTDP-4-dehydrorhamnose 3,5-epimerase: rfbC (FIL70_13360).
4) dTDP-4-dehydro-beta-L-rhamnose => dTDP-L-rhamnose. dTDP-L-rhamnose + NADP+ <=> dTDP-4-dehydro-beta-L-rhamnose + NADPH + H+ (R02777, EC 1.1.1.133). Catalysed by dTDP-4-dehydrorhamnose reductase: rfbD (FIL70_13350).

[Modules complete in this genome]
dTDP-L-Rha biosynthesis, Glc-1P => dTDP-L-Rha (M00793)
